A KEGG organism pathway
Organism: Cellulomonas sp. ATA003 (Prokaryotes > Bacteria > Actinomycetota > Cellulomonas)
The steps and any description are KEGG's general ones. This genome's genes are matched to them by orthology.
Only part of this genome's gene assignments is listed here.

Reactions
  Nitrate => Nitrite. Nitrite + Acceptor + H2O <=> Nitrate + Reduced acceptor (R00798, EC 1.7.99.-). Catalysed by nitrate reductase / nitrite oxidoreductase, beta subunit: narH (REH70_09195); nitrate reductase gamma subunit: narI (REH70_09205).
  Nitrate => Nitrite. Nitrate + Hydroquinone <=> Nitrite + Quinone + H2O (R09497, EC 1.7.5.1). Catalysed by nitrate reductase / nitrite oxidoreductase, beta subunit: narH; nitrate reductase gamma subunit: narI.

This pathway is Nitrogen cycle - Cellulomonas sp. ATA003.
KEGG pathway cela01310
Class: Pathway map
